Phenylalanine metabolism in Prevotella sp. CAG:617 (metagenomic species pangenome msp_0681)
Subsystem of Gut microbiome atlas model msp_0681, a genome-scale metabolic model of Prevotella sp. CAG:617 (metagenomic species pangenome msp_0681). It holds 6 reactions.
The model file names no subsystems; reactions are grouped by the subsystem or pathway that their identifiers have in BiGG, VMH, KEGG or MetaCyc, so a group may be only a fragment of its pathway.

1. L-Phenylalanine:2-oxoglutarate aminotransferase (rxn00493), EC 2.6.1.1, 2.6.1.1, 2.6.1.9, 2.6.1.5, 2.6.1.57, 2.6.1.58, 2.6.1.9
   2-Oxoglutarate + L-Phenylalanine ⇌ L-Glutamate + Phenylpyruvate  (cytosol)

2. S-Adenosyl-L-methionine:caffeoyl-CoA 3-O-methyltransferase (rxn01426), EC 2.1.1.104
   S-Adenosyl-L-methionine + Caffeoyl-CoA → S-Adenosyl-homocysteine + H+ + Feruloyl-CoA  (cytosol)

3. Phenylpropanoate:NAD+ delta2-oxidoreductase (rxn01610), EC 1.3.1.31
   NADH + H+ + (E)-Cinnamate → NAD + Phenylpropanoate  (cytosol)

4. 2-phenylacetamide amidohydrolase (rxn01843), EC 3.5.1.4
   H2O + H+ + 2-Phenylacetamide ⇌ NH3 + PACT  (cytosol)

5. Phenylacetate:CoA ligase (rxn01842), EC 6.2.1.30
   ATP + CoA + PACT → PPi + AMP + Phenylacetyl-CoA  (cytosol)

6. (S)-3-hydroxyacyl-CoA:NAD+ oxidoreductase (rxn04750), EC 1.1.1.35
   NADH + H+ + 3-Oxoadipyl-CoA → NAD + (3S)-3-Hydroxyadipyl-CoA  (cytosol)